Purine and Pyrimidine Biosynthesis in an organism or community that the file does not name
Subsystem of E. coli iJR904 (bioasp/meneco-pp), a genome-scale metabolic model of an organism or community that the file does not name. It holds 20 reactions.
The model file names no subsystems; reactions are grouped by the subsystem or pathway that their identifiers have in BiGG, VMH, KEGG or MetaCyc, so a group may be only a fragment of its pathway.

- (S)-2-[5-Amino-1-(5-phospho-D-ribosyl)imidazole-4-carboxamido]succinate <-> 5-Amino-1-(5-Phospho-D-ribosyl)imidazole-4-carboxamide + Fumarate in the cytosol. Adenylosuccinate lyase (EC 4.3.2.2), no gene assigned.
- 10-Formyltetrahydrofolate + 5-Amino-1-(5-Phospho-D-ribosyl)imidazole-4-carboxamide <-> 5,6,7,8-Tetrahydrofolate + 5-Formamido-1-(5-phospho-D-ribosyl)imidazole-4-carboxamide in the cytosol. Phosphoribosylaminoimidazolecarboxamide formyltransferase (EC 2.1.2.3), no gene assigned.
- H2O + IMP C10H11N4O8P <-> 5-Formamido-1-(5-phospho-D-ribosyl)imidazole-4-carboxamide in the cytosol. IMP cyclohydrolase (EC 2.1.2.3, 3.5.4.10), no gene assigned.
- 10-Formyltetrahydrofolate + N1-(5-Phospho-D-ribosyl)glycinamide <-> N2-Formyl-N1-(5-phospho-D-ribosyl)glycinamide + H+ + 5,6,7,8-Tetrahydrofolate in the cytosol. Phosphoribosylglycinamide formyltransferase (EC 2.1.2.2), no gene assigned.
- ATP C10H12N5O13P3 + N2-Formyl-N1-(5-phospho-D-ribosyl)glycinamide + gln-L + H2O -> ADP C10H12N5O10P2 + H+ + glu-L + Phosphate + 2-(Formamido)-N1-(5-phospho-D-ribosyl)acetamidine in the cytosol. Phosphoribosylformylglycinamidine synthase (EC 6.3.5.3), no gene assigned.
- 5-amino-1-(5-phospho-D-ribosyl)imidazole-4-carboxylate <-> 5-phosphoribosyl-5-carboxyaminoimidazole in the cytosol. Phosphoribosylaminoimidazole carboxylase (mutase rxn) (EC 5.4.99.18), no gene assigned.
- asp-L + Carbamoyl phosphate -> H+ + Phosphate + N-Carbamoyl-L-aspartate in the cytosol. Aspartate carbamoyltransferase (EC 2.1.3.2), no gene assigned.
- (S)-Dihydroorotate + H2O <-> H+ + N-Carbamoyl-L-aspartate in the cytosol. Dihydroorotase (EC 3.5.2.3), no gene assigned.
- ATP C10H12N5O13P3 + gln-L + H2O + UTP C9H11N2O15P3 -> ADP C10H12N5O10P2 + 2 H+ + glu-L + CTP C9H12N3O14P3 + Phosphate in the cytosol. CTP synthase (glutamine) (EC 6.3.4.2), no gene assigned.
- (S)-Dihydroorotate + Ubiquinone-8 -> Orotate C5H3N2O4 + Ubiquinol-8 in the cytosol. Dihydoorotic acid dehydrogenase (quinone8), no gene assigned.
- Orotidine 5'-phosphate + Diphosphate <-> Orotate C5H3N2O4 + 5-Phospho-alpha-D-ribose 1-diphosphate in the cytosol. Orotate phosphoribosyltransferase (EC 2.4.2.10), no gene assigned.
- gln-L + H2O + 5-Phospho-alpha-D-ribose 1-diphosphate -> glu-L + Diphosphate + 5-Phospho-beta-D-ribosylamine in the cytosol. Glutamine phosphoribosyldiphosphate amidotransferase (EC 2.4.2.14), no gene assigned.
- ATP C10H12N5O13P3 + Glycine + 5-Phospho-beta-D-ribosylamine <-> ADP C10H12N5O10P2 + H+ + N1-(5-Phospho-D-ribosyl)glycinamide + Phosphate in the cytosol. Phosphoribosylglycinamide synthase (EC 6.3.4.13), no gene assigned.
- ATP C10H12N5O13P3 + Formate + N1-(5-Phospho-D-ribosyl)glycinamide -> N2-Formyl-N1-(5-phospho-D-ribosyl)glycinamide + ADP C10H12N5O10P2 + H+ + Phosphate in the cytosol. GAR transformylase-T (EC 2.1.2, 2.1.2.-), no gene assigned.
- (S)-Dihydroorotate + Menaquinone 8 -> Menaquinol 8 + Orotate C5H3N2O4 in the cytosol. Dihydroorotic acid (menaquinone-8), no gene assigned.
- H+ + Orotidine 5'-phosphate -> CO2 + UMP C9H11N2O9P in the cytosol. Orotidine-5'-phosphate decarboxylase (EC 4.1.1.23), no gene assigned.
- asp-L + GTP C10H12N5O14P3 + IMP C10H11N4O8P -> 2 H+ + Phosphate + N6-(1,2-Dicarboxyethyl)-AMP + GDP C10H12N5O11P2 in the cytosol. Adenylosuccinate synthase (EC 6.3.4.4), no gene assigned.
- GMP C10H12N5O8P + 2 H+ + NADPH -> IMP C10H11N4O8P + NADP+ + Ammonium in the cytosol. GMP reductase (EC 1.7.1.7), no gene assigned.
- H2O + IMP C10H11N4O8P + NAD+ -> H+ + Xanthosine 5'-phosphate + NADH in the cytosol. IMP dehydrogenase (EC 1.1.1.205), no gene assigned.
- ATP C10H12N5O13P3 + gln-L + H2O + Xanthosine 5'-phosphate -> 2 H+ + GMP C10H12N5O8P + glu-L + Diphosphate + AMP C10H12N5O7P in the cytosol. GMP synthase (EC 6.3.5.2), no gene assigned.